A KEGG organism pathway
Organism: Xanthomonas citri subsp. citri Aw12879 (Prokaryotes > Bacteria > other Gammaproteobacteria > Xanthomonas)
Genes are placed on KEGG's reference pathway by orthology. The organism may not use every step.

Reactions
* epsilon-Caprolactone => 6-Hydroxyhexanoic acid. epsilon-Caprolactone + H2O <=> 6-Hydroxyhexanoic acid (R03751, EC 3.1.1.17). Catalysed by gluconolactonase: gnl (XCAW_00049), gnl (XCAW_00961).
* 5-Carboxy-2-pentenoyl-CoA => (3S)-3-Hydroxyadipyl-CoA. 5-Carboxy-2-pentenoyl-CoA + H2O <=> (3S)-3-Hydroxyadipyl-CoA (R06942, EC 4.2.1.17). Catalysed by 3-hydroxyacyl-CoA dehydrogenase / enoyl-CoA hydratase / 3-hydroxybutyryl-CoA epimerase: fadB (XCAW_03030).
* (3S)-3-Hydroxyadipyl-CoA => 3-Oxoadipyl-CoA. (3S)-3-Hydroxyadipyl-CoA + NAD+ <=> 3-Oxoadipyl-CoA + NADH + H+ (R06941, EC 1.1.1.35). Catalysed by 3-hydroxyacyl-CoA dehydrogenase / enoyl-CoA hydratase / 3-hydroxybutyryl-CoA epimerase: fadB.

This pathway is Caprolactam degradation - Xanthomonas citri subsp. citri Aw12879.
KEGG pathway xci00930
Class: Metabolism > Xenobiotics biodegradation and metabolism
